Model Exported from COBRA Toolbox (emilpaulitz/PCM): Salicylic acid biosynthesis
Organism: an organism or community that the file does not name
5 reactions and 2 genes.

1. chorismate hydroxymutase
   2 H+, proton + Chorismate => Isochorismate  (chloroplast)
   Genes: ATYo_0_1G27780

2. chorismate hydroxymutase (reversible)
   Isochorismate => 2 H+, proton + Chorismate  (chloroplast)
   Genes: ATYo_0_1G27780

3. chorismate hydroxymutase
   2 H+, proton + Chorismate => Isochorismate  (chloroplast)
   Genes: ATYo_0_1G67110

4. chorismate hydroxymutase (reversible)
   Isochorismate => 2 H+, proton + Chorismate  (chloroplast)
   Genes: ATYo_0_1G67110

5. Isochorismate transporter, precursor for SA production
   Isochorismate [chloroplast] => Isochorismate [cytosol]